One subsystem of AGORA2 Cutibacterium acnes HL087PA3, a genome-scale metabolic model of Cutibacterium acnes HL087PA3, version 2.01: 6 reactions and 8 genes.

reaction | equation | compartment | EC | gene rule | PMID
Aminobutyraldehyde Dehydrogenase | 4-Aminobutanal + H2O + NAD+ -> 4-Aminobutanoate + 2 H+ + NADH | cytosol | 1.2.1.-, 1.2.1.19, 1.2.1.3 | WP_002516030.1 or (WP_002517116.1 or HMPREF9581_RS07995) | -
4-Aminobutyraldehyde:nad[c]+ oxidoreductase | 4-Aminobutanal + H2O + NADP+ <-> 4-Aminobutanoate + 2 H+ + NADPH | cytosol | 1.2.1.3 | WP_002516030.1 | -
beta-Alanyl-CoA cmmonia-lyase | beta-Alanyl-CoA <-> H+ + Ammonium + acryloyl-CoA(4-) | cytosol | - | HMPREF9581_RS05115 or WP_002519413.1 | -
Beta-Aminopropion Aldehyde:NAD+ Oxidoreductase | beta-Aminopropion aldehyde + H2O + NAD+ -> beta-alanine + 2 H+ + NADH | cytosol | - | WP_002516030.1 | -
N-(D-1-carboxyethyl)-beta-alanine:NAD+ oxidoreductase(beta-alanine-forming) | beta-Alanopine + H2O + NAD+ <-> beta-alanine + H+ + NADH + Pyruvate | cytosol | - | HMPREF9581_RS03525 | -
N-Acetyl-beta-alanine amidohydrolase | H2O + N-Acetyl-beta-alanine <-> Acetate + beta-alanine | cytosol | - | HMPREF9581_RS07235 or WP_002516723.1 | -

Subsystem: Beta-alanine metabolism